# Metabolic pathways - Tropheryma whipplei Twist (part 3 of 3)
KEGG pathway twh01100
Organism: Tropheryma whipplei Twist (Prokaryotes > Bacteria > Actinomycetota > Tropheryma)
Derived from the reference map by orthology, which does not show that the pathway is active here.

## Further reactions
* 3-Oxostearoyl-[acp] <=> (3R)-3-Hydroxyoctadecanoyl-[acyl-carrier protein]. 3-Oxostearoyl-[acp] + NADPH + H+ <=> (3R)-3-Hydroxyoctadecanoyl-[acyl-carrier protein] + NADP+ (R07763, EC 1.1.1.100). Catalysed by 3-oxoacyl-[acyl-carrier protein] reductase: fabG.
* 3-Oxopropanoate <=> beta-Alanine. beta-Alanine + 2-Oxoglutarate <=> 3-Oxopropanoate + L-Glutamate (R00908, EC 2.6.1.19). Catalysed by 4-aminobutyrate aminotransferase / (S)-3-amino-2-methylpropionate transaminase / 5-aminovalerate transaminase: gabT.
* Propanoyl-CoA <=> Enzyme N6-(S-propyldihydrolipoyl)lysine. Propanoyl-CoA + Enzyme N6-(dihydrolipoyl)lysine <=> CoA + Enzyme N6-(S-propyldihydrolipoyl)lysine (R10998, EC 2.3.1.168). Catalysed by 2-oxoisovalerate dehydrogenase E2 component (dihydrolipoyl transacylase): pdhC.
* L-Glutamate <=> L-Glutamine. L-Glutamine + H2O <=> L-Glutamate + Ammonia (R00256, EC 3.5.1.2, 6.3.5.5). Catalysed by carbamoyl-phosphate synthase large subunit: carB; carbamoyl-phosphate synthase small subunit: carA; phosphoribosylformylglycinamidine synthase subunit PurQ / glutaminase: purQ.
* Pyruvate <=> Acetyl-CoA. Pyruvate + CoA + NAD+ <=> Acetyl-CoA + CO2 + NADH + H+ (R00209, EC 1.2.1.104). Catalysed by pyruvate dehydrogenase E1 component: aceE (TWT_255); dihydrolipoyl dehydrogenase: lpd; pyruvate dehydrogenase E2 component (dihydrolipoyllysine-residue acetyltransferase): sucB (TWT_503).
* D-Alanine <=> D-Alanyl-D-alanine. ATP + 2 D-Alanine <=> ADP + Orthophosphate + D-Alanyl-D-alanine (R01150, EC 6.3.2.4). Catalysed by D-alanine-D-alanine ligase: ddlA (TWT_505).
* Pyruvate <=> Mercaptopyruvate. Mercaptopyruvate + Thioredoxin <=> Hydrogen sulfide + Pyruvate + Thioredoxin disulfide (R03105, EC 2.8.1.2). Catalysed by thiosulfate/3-mercaptopyruvate sulfurtransferase: sseA (TWT_390).
* L-Cysteine + [Enzyme]-cysteine <=> [Enzyme]-S-sulfanylcysteine. [Enzyme]-cysteine + L-Cysteine <=> [Enzyme]-S-sulfanylcysteine + L-Alanine (R07460, EC 2.8.1.7). Catalysed by cysteine desulfurase: TWT_416.
* Phosphoenolpyruvate <=> Pyruvate. Nucleoside triphosphate + Pyruvate <=> NDP + Phosphoenolpyruvate (R02320, EC 2.7.1.40). Catalysed by pyruvate kinase: pyk.
* 2-Oxoglutarate <=> Succinyl-CoA. 2-Oxoglutarate + CoA + NAD+ <=> Succinyl-CoA + CO2 + NADH + H+ (R08549, EC 1.2.1.105). Catalysed by dihydrolipoyl dehydrogenase: lpd.
* D-Glutamate <=> D-Glutamine. D-Glutamine + H2O <=> D-Glutamate + Ammonia (R01579, EC 3.5.1.2). Catalysed by phosphoribosylformylglycinamidine synthase subunit PurQ / glutaminase: purQ.
* (S)-Methylmalonate semialdehyde <=> L-3-Aminoisobutanoate. L-3-Aminoisobutanoate + 2-Oxoglutarate <=> (S)-Methylmalonate semialdehyde + L-Glutamate (R04188, EC 2.6.1.22). Catalysed by 4-aminobutyrate aminotransferase / (S)-3-amino-2-methylpropionate transaminase / 5-aminovalerate transaminase: gabT.
* 2-Methylpropanoyl-CoA <=> [Dihydrolipoyllysine-residue (2-methylpropanoyl)transferase] S-(2-methylpropanoyl)dihydrolipoyllysine. 2-Methylpropanoyl-CoA + Enzyme N6-(dihydrolipoyl)lysine <=> CoA + [Dihydrolipoyllysine-residue (2-methylpropanoyl)transferase] S-(2-methylpropanoyl)dihydrolipoyllysine (R02662, EC 2.3.1.168). Catalysed by 2-oxoisovalerate dehydrogenase E2 component (dihydrolipoyl transacylase): pdhC.
* GTP <=> Guanosine 3'-diphosphate 5'-triphosphate. ATP + GTP <=> AMP + Guanosine 3'-diphosphate 5'-triphosphate (R00429, EC 2.7.6.5). Catalysed by GTP diphosphokinase / guanosine-3',5'-bis(diphosphate) 3'-diphosphatase: relA (TWT_275).
* Guanosine 3',5'-bis(diphosphate) <=> GDP. Guanosine 3',5'-bis(diphosphate) + H2O <=> GDP + Diphosphate (R00336, EC 3.1.7.2). Catalysed by GTP diphosphokinase / guanosine-3',5'-bis(diphosphate) 3'-diphosphatase: relA.
* GDP <=> GTP. GTP + Pyruvate <=> GDP + Phosphoenolpyruvate (R00430, EC 2.7.1.40). Catalysed by pyruvate kinase: pyk.
* Guanine <=> GMP. GMP + Diphosphate <=> Guanine + 5-Phospho-alpha-D-ribose 1-diphosphate (R01229, EC 2.4.2.8). Catalysed by hypoxanthine phosphoribosyltransferase: hpt (TWT_589).
* Xanthine <=> Xanthosine 5'-phosphate. Xanthosine 5'-phosphate + Diphosphate <=> Xanthine + 5-Phospho-alpha-D-ribose 1-diphosphate (R02142, EC 2.4.2.8). Catalysed by hypoxanthine phosphoribosyltransferase: hpt.
* Xanthosine 5'-phosphate <=> Xanthosine. Xanthosine 5'-phosphate + H2O <=> Xanthosine + Orthophosphate (R02719, EC 3.1.3.5). Catalysed by 5'-nucleotidase: TWT_742.
* Xanthosine <=> Xanthine. Xanthosine + Orthophosphate <=> Xanthine + alpha-D-Ribose 1-phosphate (R02297, EC 2.4.2.1). Catalysed by purine-nucleoside phosphorylase: deoD.
* dGTP <=> dGMP. dGTP + H2O <=> dGMP + Diphosphate (R01855, EC 3.6.1.-). Catalysed by XTP/dITP diphosphohydrolase: TWT_621.
* dGTP <=> Deoxyguanosine. dGTP + H2O <=> Deoxyguanosine + Triphosphate (R01856, EC 3.1.5.1). Catalysed by dGTPase: dgt (TWT_287).
* Deoxyguanosine <=> dGMP. dGMP + H2O <=> Deoxyguanosine + Orthophosphate (R01968, EC 3.1.3.5). Catalysed by 5'-nucleotidase: TWT_742.
* Deoxyguanosine <=> Guanine. Deoxyguanosine + Orthophosphate <=> Guanine + 2-Deoxy-D-ribose 1-phosphate (R01969, EC 2.4.2.1). Catalysed by purine-nucleoside phosphorylase: deoD.
* Folinic acid <=> 5,10-Methenyltetrahydrofolate. ATP + Folinic acid + H+ <=> ADP + Orthophosphate + 5,10-Methenyltetrahydrofolate (R02301, EC 6.3.3.2). Catalysed by 5-formyltetrahydrofolate cyclo-ligase: TWT_667.
* Tetrahydrofolate <=> 10-Formyltetrahydrofolate. L-Methionyl-tRNA + 10-Formyltetrahydrofolate <=> Tetrahydrofolate + N-Formylmethionyl-tRNA (R03940, EC 2.1.2.9). Catalysed by methionyl-tRNA formyltransferase: fmt (TWT_358).
* Tetrahydrofolate <=> 5,10-Methenyltetrahydrofolate. 5'-Phosphoribosylglycinamide + 5,10-Methenyltetrahydrofolate + H2O <=> 5'-Phosphoribosyl-N-formylglycinamide + Tetrahydrofolate (R04326, EC 2.1.2.2). Catalysed by phosphoribosylglycinamide formyltransferase 1: purN.
* Thiosulfate <=> Sulfite. Thiosulfate + Cyanide ion <=> Sulfite + Thiocyanate (R01931, EC 2.8.1.1). Catalysed by thiosulfate/3-mercaptopyruvate sulfurtransferase: sseA.
* Adenylyl sulfate <=> P1,P4-Bis(5'-adenosyl)tetraphosphate. Adenylyl sulfate + ATP <=> Sulfate + P1,P4-Bis(5'-adenosyl)tetraphosphate (R01618, EC 2.7.7.53). Catalysed by ATP adenylyltransferase: TWT_263.
* Adenosine <=> Adenine. Adenosine + Orthophosphate <=> Adenine + alpha-D-Ribose 1-phosphate (R01561, EC 2.4.2.1). Catalysed by purine-nucleoside phosphorylase: deoD.
* P1,P4-Bis(5'-adenosyl)tetraphosphate <=> ADP. ADP + ATP <=> Orthophosphate + P1,P4-Bis(5'-adenosyl)tetraphosphate (R00126, EC 2.7.7.53). Catalysed by ATP adenylyltransferase: TWT_263.
* dATP <=> dADP. dATP + Pyruvate <=> dADP + Phosphoenolpyruvate (R01138, EC 2.7.1.40). Catalysed by pyruvate kinase: pyk.
* dADP <=> dAMP. ATP + dAMP <=> ADP + dADP (R01547, EC 2.7.4.3). Catalysed by adenylate kinase: adk.
* dAMP <=> Deoxyadenosine. dAMP + H2O <=> Deoxyadenosine + Orthophosphate (R02088, EC 3.1.3.5). Catalysed by 5'-nucleotidase: TWT_742.
* Deoxyadenosine <=> Adenine. Deoxyadenosine + Orthophosphate <=> Adenine + 2-Deoxy-D-ribose 1-phosphate (R02557, EC 2.4.2.1). Catalysed by purine-nucleoside phosphorylase: deoD.
* Hypoxanthine <=> Deoxyinosine. Deoxyinosine + Orthophosphate <=> Hypoxanthine + 2-Deoxy-D-ribose 1-phosphate (R02748, EC 2.4.2.1). Catalysed by purine-nucleoside phosphorylase: deoD.
* IMP <=> Hypoxanthine. IMP + Diphosphate <=> Hypoxanthine + 5-Phospho-alpha-D-ribose 1-diphosphate (R01132, EC 2.4.2.8). Catalysed by hypoxanthine phosphoribosyltransferase: hpt.
* Dimethylallyl diphosphate <=> tRNA containing 6-isopentenyladenosine. Dimethylallyl diphosphate + tRNA adenine <=> Diphosphate + tRNA containing 6-isopentenyladenosine (R01122, EC 2.5.1.75). Catalysed by tRNA dimethylallyltransferase: miaA (TWT_609).
* 3-Methyl-2-oxobutanoic acid <=> [Dihydrolipoyllysine-residue (2-methylpropanoyl)transferase] S-(2-methylpropanoyl)dihydrolipoyllysine. 3-Methyl-2-oxobutanoic acid + Enzyme N6-(lipoyl)lysine <=> [Dihydrolipoyllysine-residue (2-methylpropanoyl)transferase] S-(2-methylpropanoyl)dihydrolipoyllysine + CO2 (R01701, EC 1.2.4.4). Catalysed by 2-oxoisovalerate dehydrogenase E1 component subunit alpha: pdhA; 2-oxoisovalerate dehydrogenase E1 component subunit beta: pdhB.
* 2-Oxobutanoate <=> 2-(alpha-Hydroxypropyl)thiamine diphosphate. 2-Oxobutanoate + Thiamin diphosphate <=> 2-(alpha-Hydroxypropyl)thiamine diphosphate + CO2 (R10996, EC 1.2.4.4). Catalysed by 2-oxoisovalerate dehydrogenase E1 component subunit alpha: pdhA; 2-oxoisovalerate dehydrogenase E1 component subunit beta: pdhB.
* 2-(alpha-Hydroxypropyl)thiamine diphosphate <=> Enzyme N6-(S-propyldihydrolipoyl)lysine. 2-(alpha-Hydroxypropyl)thiamine diphosphate + Enzyme N6-(lipoyl)lysine <=> Enzyme N6-(S-propyldihydrolipoyl)lysine + Thiamin diphosphate (R10997, EC 1.2.4.4). Catalysed by 2-oxoisovalerate dehydrogenase E1 component subunit alpha: pdhA; 2-oxoisovalerate dehydrogenase E1 component subunit beta: pdhB.
* (S)-3-Methyl-2-oxopentanoic acid <=> [Dihydrolipoyllysine-residue (2-methylpropanoyl)transferase] S-(2-methylbutanoyl)dihydrolipoyllysine. (S)-3-Methyl-2-oxopentanoic acid + Enzyme N6-(lipoyl)lysine <=> [Dihydrolipoyllysine-residue (2-methylpropanoyl)transferase] S-(2-methylbutanoyl)dihydrolipoyllysine + CO2 (R04225, EC 1.2.4.4). Catalysed by 2-oxoisovalerate dehydrogenase E1 component subunit alpha: pdhA; 2-oxoisovalerate dehydrogenase E1 component subunit beta: pdhB.
* (S)-2-Methylbutanoyl-CoA <=> [Dihydrolipoyllysine-residue (2-methylpropanoyl)transferase] S-(2-methylbutanoyl)dihydrolipoyllysine. (S)-2-Methylbutanoyl-CoA + Enzyme N6-(dihydrolipoyl)lysine <=> CoA + [Dihydrolipoyllysine-residue (2-methylpropanoyl)transferase] S-(2-methylbutanoyl)dihydrolipoyllysine (R03174, EC 2.3.1.168). Catalysed by 2-oxoisovalerate dehydrogenase E2 component (dihydrolipoyl transacylase): pdhC.
* beta-D-Glucose <=> beta-D-Glucose 6-phosphate. ATP + beta-D-Glucose <=> ADP + beta-D-Glucose 6-phosphate (R01600, EC 2.7.1.2). Catalysed by glucokinase: glkA.
* CMP <=> Cytidine. CMP + H2O <=> Cytidine + Orthophosphate (R00511, EC 3.1.3.5). Catalysed by 5'-nucleotidase: TWT_742.
* dCTP <=> dUTP. dCTP + H2O <=> dUTP + Ammonia (R02325, EC 3.5.4.13). Catalysed by dCTP deaminase: dcd (TWT_787).
* dUDP <=> dUMP. ATP + dUMP <=> ADP + dUDP (R02098, EC 2.7.4.9). Catalysed by dTMP kinase: tmk.
* L-Serine <=> 5,10-Methylenetetrahydromethanopterin. L-Serine + 5,6,7,8-Tetrahydromethanopterin <=> 5,10-Methylenetetrahydromethanopterin + Glycine + H2O (R09099, EC 2.1.2.1). Catalysed by glycine hydroxymethyltransferase: glyA.
* Uroporphyrinogen I <=> Coproporphyrinogen I. Uroporphyrinogen I <=> Coproporphyrinogen I + 4 CO2 (R04972, EC 4.1.1.37). Catalysed by uroporphyrinogen decarboxylase: hemE.
* Heme <=> Heme O. Heme + H2O + trans,trans-Farnesyl diphosphate <=> Heme O + Diphosphate (R07411, EC 2.5.1.141). Catalysed by heme o synthase: ctaB (TWT_339).
* Heme O <=> Heme A. Heme O + H2O + 2 Acceptor <=> Heme A + 2 Reduced acceptor (R07412, EC 1.17.99.9). Catalysed by heme a synthase: ctaA (TWT_338).
* Hydroxyproline <=> L-1-Pyrroline-3-hydroxy-5-carboxylate. Hydroxyproline + NAD+ <=> L-1-Pyrroline-3-hydroxy-5-carboxylate + NADH + H+ (R03291, EC 1.5.1.2). Catalysed by pyrroline-5-carboxylate reductase: proC.
* Hydroxyproline <=> L-1-Pyrroline-3-hydroxy-5-carboxylate. Hydroxyproline + NADP+ <=> L-1-Pyrroline-3-hydroxy-5-carboxylate + NADPH + H+ (R03293, EC 1.5.1.2). Catalysed by pyrroline-5-carboxylate reductase: proC.
* UMP <=> Uridine. UMP + H2O <=> Uridine + Orthophosphate (R00963, EC 3.1.3.5). Catalysed by 5'-nucleotidase: TWT_742.
* Thiamin diphosphate <=> Thiamin triphosphate. Thiamin diphosphate + ADP <=> Thiamin triphosphate + AMP (R11319, EC 2.7.4.3). Catalysed by adenylate kinase: adk.
* 2-Polyprenyl-6-methoxy-1,4-benzoquinone <=> 2-Polyprenyl-3-methyl-6-methoxy-1,4-benzoquinone. 2-Polyprenyl-6-methoxy-1,4-benzoquinone + S-Adenosyl-L-methionine <=> 2-Polyprenyl-3-methyl-6-methoxy-1,4-benzoquinone + S-Adenosyl-L-homocysteine (R08774). Catalysed by demethylmenaquinone methyltransferase / 2-methoxy-6-polyprenyl-1,4-benzoquinol methylase: ubiE.
* meso-2,6-Diaminoheptanedioate <=> UDP-N-acetylmuramoyl-L-alanyl-gamma-D-glutamyl-meso-2,6-diaminopimelate. ATP + UDP-N-acetylmuramoyl-L-alanyl-D-glutamate + meso-2,6-Diaminoheptanedioate <=> ADP + Orthophosphate + UDP-N-acetylmuramoyl-L-alanyl-gamma-D-glutamyl-meso-2,6-diaminopimelate (R02788, EC 6.3.2.13). Catalysed by UDP-N-acetylmuramoyl-L-alanyl-D-glutamate--2,6-diaminopimelate ligase: murE (TWT_225).
* UDP-N-acetylmuramoyl-L-alanyl-gamma-D-glutamyl-meso-2,6-diaminopimelate <=> UDP-N-acetylmuramoyl-L-alanyl-D-glutamyl-6-carboxy-L-lysyl-D-alanyl-D-alanine. ATP + UDP-N-acetylmuramoyl-L-alanyl-gamma-D-glutamyl-meso-2,6-diaminopimelate + D-Alanyl-D-alanine <=> ADP + Orthophosphate + UDP-N-acetylmuramoyl-L-alanyl-D-glutamyl-6-carboxy-L-lysyl-D-alanyl-D-alanine (R04617, EC 6.3.2.10). Catalysed by UDP-N-acetylmuramoyl-tripeptide--D-alanyl-D-alanine ligase: murF (TWT_223).
* UDP-N-acetylmuramoyl-L-alanyl-D-glutamyl-6-carboxy-L-lysyl-D-alanyl-D-alanine <=> Undecaprenyl-diphospho-N-acetylmuramoyl-L-alanyl-D-glutamyl-meso-2,6-diaminopimeloyl-D-alanyl-D-alanine. UDP-N-acetylmuramoyl-L-alanyl-D-glutamyl-6-carboxy-L-lysyl-D-alanyl-D-alanine + di-trans,poly-cis-Undecaprenyl phosphate <=> UMP + Undecaprenyl-diphospho-N-acetylmuramoyl-L-alanyl-D-glutamyl-meso-2,6-diaminopimeloyl-D-alanyl-D-alanine (R05630, EC 2.7.8.13). Catalysed by phospho-N-acetylmuramoyl-pentapeptide-transferase: murX (TWT_224).
* Undecaprenyl-diphospho-N-acetylmuramoyl-L-alanyl-D-glutamyl-meso-2,6-diaminopimeloyl-D-alanyl-D-alanine <=> Undecaprenyl-diphospho-N-acetylmuramoyl-(N-acetylglucosamine)-L-alanyl-D-glutamyl-meso-2,6-diaminopimeloyl-D-alanyl-D-alanine. Undecaprenyl-diphospho-N-acetylmuramoyl-L-alanyl-D-glutamyl-meso-2,6-diaminopimeloyl-D-alanyl-D-alanine + UDP-N-acetyl-alpha-D-glucosamine <=> Undecaprenyl-diphospho-N-acetylmuramoyl-(N-acetylglucosamine)-L-alanyl-D-glutamyl-meso-2,6-diaminopimeloyl-D-alanyl-D-alanine + UDP (R05032, EC 2.4.1.227). Catalysed by UDP-N-acetylglucosamine--N-acetylmuramyl-(pentapeptide) pyrophosphoryl-undecaprenol N-acetylglucosamine transferase: murG (TWT_228).
* Nicotinate D-ribonucleotide <=> Nicotinate. Nicotinate D-ribonucleotide + Diphosphate + ADP + Orthophosphate <=> Nicotinate + 5-Phospho-alpha-D-ribose 1-diphosphate + ATP + H2O + H+ (R01724, EC 6.3.4.21). Catalysed by nicotinate phosphoribosyltransferase: TWT_623.
* Nicotinate <=> Nicotinamide. Nicotinamide + H2O <=> Nicotinate + Ammonia (R01268, EC 3.5.1.19). Catalysed by nicotinamidase/pyrazinamidase: pncA (TWT_692).
* Nicotinate D-ribonucleotide <=> Nicotinate D-ribonucleoside. Nicotinate D-ribonucleotide + H2O <=> Nicotinate D-ribonucleoside + Orthophosphate (R03346, EC 3.1.3.5). Catalysed by 5'-nucleotidase: TWT_742.
* Nicotinate D-ribonucleoside <=> Nicotinate. Nicotinate D-ribonucleoside + Orthophosphate <=> Nicotinate + alpha-D-Ribose 1-phosphate + H+ (R02295, EC 2.4.2.1). Catalysed by purine-nucleoside phosphorylase: deoD.
* NAD+ <=> NADP+. ATP + NAD+ <=> ADP + NADP+ (R00104, EC 2.7.1.23). Catalysed by NAD+ kinase: TWT_103.
* dGDP <=> dGTP. dGTP + Pyruvate <=> dGDP + Phosphoenolpyruvate (R01858, EC 2.7.1.40). Catalysed by pyruvate kinase: pyk.
* dGDP <=> dGMP. ATP + dGMP <=> ADP + dGDP (R02090, EC 2.7.4.8). Catalysed by guanylate kinase: gmk.
* Links Enzyme N6-(lipoyl)lysine + 4-Methyl-2-oxopentanoate and [Dihydrolipoyllysine-residue (2-methylpropanoyl)transferase] S-(3-methylbutanoyl)dihydrolipoyllysine. 4-Methyl-2-oxopentanoate + Enzyme N6-(lipoyl)lysine <=> [Dihydrolipoyllysine-residue (2-methylpropanoyl)transferase] S-(3-methylbutanoyl)dihydrolipoyllysine + CO2 (R01702, EC 1.2.4.4). Catalysed by 2-oxoisovalerate dehydrogenase E1 component subunit alpha: pdhA; 2-oxoisovalerate dehydrogenase E1 component subunit beta: pdhB.
* L-Alanine <=> D-Alanine (R00401, EC 5.1.1.1). Catalysed by alanine racemase: TWT_495, alr (TWT_496).
* Thymidine <=> dTMP. dTMP + H2O <=> Thymidine + Orthophosphate (R01569, EC 3.1.3.5). Catalysed by 5'-nucleotidase: TWT_742.
* Biotin <=> Biotinyl-5'-AMP. ATP + Biotin <=> Diphosphate + Biotinyl-5'-AMP (R01074, EC 6.3.4.15). Catalysed by BirA family transcriptional regulator, biotin operon repressor / biotin---[acetyl-CoA-carboxylase] ligase: birA (TWT_024).
* Biotinyl-5'-AMP <=> Holo-[carboxylase]. Biotinyl-5'-AMP + Apo-[carboxylase] <=> AMP + Holo-[carboxylase] (R05145, EC 6.3.4.15). Catalysed by BirA family transcriptional regulator, biotin operon repressor / biotin---[acetyl-CoA-carboxylase] ligase: birA.
* sn-Glycerol 3-phosphate <=> Glycerone phosphate. sn-Glycerol 3-phosphate + NAD+ <=> Glycerone phosphate + NADH + H+ (R00842, EC 1.1.1.94). Catalysed by glycerol-3-phosphate dehydrogenase (NAD(P)+): gpsA (TWT_506).
* sn-Glycerol 3-phosphate <=> Glycerone phosphate. sn-Glycerol 3-phosphate + NADP+ <=> Glycerone phosphate + NADPH + H+ (R00844, EC 1.1.1.94). Catalysed by glycerol-3-phosphate dehydrogenase (NAD(P)+): gpsA.
* CDP-diacylglycerol <=> Phosphatidylglycerophosphate. CDP-diacylglycerol + sn-Glycerol 3-phosphate <=> CMP + Phosphatidylglycerophosphate (R01801, EC 2.7.8.5). Catalysed by CDP-diacylglycerol---glycerol-3-phosphate 3-phosphatidyltransferase: pgsA (TWT_612).
* Cardiolipin <=> Phosphatidylglycerol. 2 Phosphatidylglycerol <=> Cardiolipin + Glycerol (R07390, EC 2.7.8.-). Catalysed by cardiolipin synthase A/B: cls (TWT_064).
* D-Glucose 6-phosphate <=> D-Glucose. ATP + D-Glucose <=> ADP + D-Glucose 6-phosphate (R00299, EC 2.7.1.2). Catalysed by glucokinase: glkA.
* D-Glucose 6-phosphate <=> D-Fructose 6-phosphate (R00771, EC 5.3.1.9). Catalysed by glucose-6-phosphate isomerase: gpi.
* Cys-Gly <=> Glycine + L-Cysteine. Cys-Gly + H2O <=> L-Cysteine + Glycine (R00899, EC 3.4.11.1, 3.4.11.2). Catalysed by leucyl aminopeptidase: pepB (TWT_501); aminopeptidase N: pepD (TWT_399).
* R-S-Cysteinylglycine <=> S-Substituted L-cysteine. R-S-Cysteinylglycine + H2O <=> S-Substituted L-cysteine + Glycine (R04951, EC 3.4.11.1, 3.4.11.2). Catalysed by leucyl aminopeptidase: pepB; aminopeptidase N: pepD.
* ITP <=> IMP. ITP + H2O <=> IMP + Diphosphate (R00720, EC 3.6.1.66). Catalysed by XTP/dITP diphosphohydrolase: TWT_621.
* ITP <=> IDP. ATP + IDP <=> ADP + ITP (R00722, EC 2.7.4.6). Catalysed by nucleoside-diphosphate kinase: ndkA.
* Dolichyl phosphate D-mannose <=> GDP-mannose + Dolichyl phosphate. GDP-mannose + Dolichyl phosphate <=> GDP + Dolichyl phosphate D-mannose (R01009, EC 2.4.1.83). Catalysed by dolichol-phosphate mannosyltransferase: TWT_765.
* Deoxycytidine <=> dCMP. dCMP + H2O <=> Deoxycytidine + Orthophosphate (R01664, EC 3.1.3.5). Catalysed by 5'-nucleotidase: TWT_742.
* Nicotinamide-beta-riboside <=> Nicotinamide. Nicotinamide-beta-riboside + Orthophosphate <=> Nicotinamide + alpha-D-Ribose 1-phosphate (R02294, EC 2.4.2.1). Catalysed by purine-nucleoside phosphorylase: deoD.
* Nicotinamide-beta-riboside <=> Nicotinamide D-ribonucleotide. Nicotinamide D-ribonucleotide + H2O <=> Nicotinamide-beta-riboside + Orthophosphate (R02323, EC 3.1.3.5). Catalysed by 5'-nucleotidase: TWT_742.
* Nicotinamide D-ribonucleotide <=> NAD+. ATP + Nicotinamide D-ribonucleotide <=> Diphosphate + NAD+ (R00137, EC 2.7.7.18). Catalysed by nicotinate-nucleotide adenylyltransferase: nadD.
* Deoxyuridine <=> dUMP. dUMP + H2O <=> Deoxyuridine + Orthophosphate (R02102, EC 3.1.3.5). Catalysed by 5'-nucleotidase: TWT_742.
* Deoxyuridine <=> Uracil. Deoxyuridine + Orthophosphate <=> Uracil + 2-Deoxy-D-ribose 1-phosphate (R02484, EC 2.4.2.1). Catalysed by purine-nucleoside phosphorylase: deoD.
* beta-D-Fructose 6-phosphate <=> alpha-D-Glucose 6-phosphate. alpha-D-Glucose 6-phosphate <=> beta-D-Fructose 6-phosphate (R02740, EC 5.3.1.9). Catalysed by glucose-6-phosphate isomerase: gpi.
* 3-Oxoacyl-[acyl-carrier protein] <=> (3R)-3-Hydroxyacyl-[acyl-carrier protein]. (3R)-3-Hydroxyacyl-[acyl-carrier protein] + NADP+ <=> 3-Oxoacyl-[acyl-carrier protein] + NADPH + H+ (R02767, EC 1.1.1.100). Catalysed by 3-oxoacyl-[acyl-carrier protein] reductase: fabG.
* UDP-N-acetylmuramoyl-L-alanine <=> UDP-N-acetylmuramoyl-L-alanyl-D-glutamate. ATP + UDP-N-acetylmuramoyl-L-alanine + D-Glutamate <=> ADP + Orthophosphate + UDP-N-acetylmuramoyl-L-alanyl-D-glutamate (R02783, EC 6.3.2.9). Catalysed by UDP-N-acetylmuramoylalanine--D-glutamate ligase: murD (TWT_226).
* UDP-N-acetylmuramoyl-L-alanyl-gamma-D-glutamyl-L-lysine <=> UDPMurNAc(oyl-L-Ala-D-gamma-Glu-L-Lys-D-Ala-D-Ala). ATP + UDP-N-acetylmuramoyl-L-alanyl-gamma-D-glutamyl-L-lysine + D-Alanyl-D-alanine <=> ADP + Orthophosphate + UDPMurNAc(oyl-L-Ala-D-gamma-Glu-L-Lys-D-Ala-D-Ala) (R04573, EC 6.3.2.10). Catalysed by UDP-N-acetylmuramoyl-tripeptide--D-alanyl-D-alanine ligase: murF.
* UDPMurNAc(oyl-L-Ala-D-gamma-Glu-L-Lys-D-Ala-D-Ala) <=> MurAc(oyl-L-Ala-D-gamma-Glu-L-Lys-D-Ala-D-Ala)-diphospho-undecaprenol. UDPMurNAc(oyl-L-Ala-D-gamma-Glu-L-Lys-D-Ala-D-Ala) + di-trans,poly-cis-Undecaprenyl phosphate <=> UMP + MurAc(oyl-L-Ala-D-gamma-Glu-L-Lys-D-Ala-D-Ala)-diphospho-undecaprenol (R05629, EC 2.7.8.13). Catalysed by phospho-N-acetylmuramoyl-pentapeptide-transferase: murX.
* MurAc(oyl-L-Ala-D-gamma-Glu-L-Lys-D-Ala-D-Ala)-diphospho-undecaprenol <=> Undecaprenyl-diphospho-N-acetylmuramoyl-(N-acetylglucosamine)-L-alanyl-gamma-D-glutamyl-L-lysyl-D-alanyl-D-alanine. MurAc(oyl-L-Ala-D-gamma-Glu-L-Lys-D-Ala-D-Ala)-diphospho-undecaprenol + UDP-N-acetyl-alpha-D-glucosamine <=> Undecaprenyl-diphospho-N-acetylmuramoyl-(N-acetylglucosamine)-L-alanyl-gamma-D-glutamyl-L-lysyl-D-alanyl-D-alanine + UDP (R05662, EC 2.4.1.227). Catalysed by UDP-N-acetylglucosamine--N-acetylmuramyl-(pentapeptide) pyrophosphoryl-undecaprenol N-acetylglucosamine transferase: murG.
* Undecaprenyl-diphospho-N-acetylmuramoyl-(N-acetylglucosamine)-L-alanyl-gamma-D-glutamyl-L-lysyl-D-alanyl-D-alanine <=> Undecaprenyl-diphospho-N-acetylmuramoyl-(N-acetylglucosamine)-L-alanyl-D-isoglutaminyl-L-lysyl-D-alanyl-D-alanine. ATP + Undecaprenyl-diphospho-N-acetylmuramoyl-(N-acetylglucosamine)-L-alanyl-gamma-D-glutamyl-L-lysyl-D-alanyl-D-alanine + Ammonia <=> ADP + Orthophosphate + Undecaprenyl-diphospho-N-acetylmuramoyl-(N-acetylglucosamine)-L-alanyl-D-isoglutaminyl-L-lysyl-D-alanyl-D-alanine (R05030, EC 6.3.5.13). Catalysed by lipid II isoglutaminyl synthase (glutamine-hydrolysing): TWT_498.
* XTP <=> Xanthosine 5'-phosphate. XTP + H2O <=> Xanthosine 5'-phosphate + Diphosphate (R02720, EC 3.6.1.66). Catalysed by XTP/dITP diphosphohydrolase: TWT_621.
* Pantetheine <=> Pantetheine 4'-phosphate. ATP + Pantetheine <=> ADP + Pantetheine 4'-phosphate (R02971, EC 2.7.1.33). Catalysed by type I pantothenate kinase: coaA.
* UDP-N-acetylmuramoyl-L-alanine <=> UDP-N-acetylmuramate. ATP + UDP-N-acetylmuramate + L-Alanine <=> ADP + Orthophosphate + UDP-N-acetylmuramoyl-L-alanine (R03193, EC 6.3.2.8). Catalysed by UDP-N-acetylmuramate--alanine ligase: murC (TWT_229).
* Carbamate <=> Carbamoyl phosphate. ATP + Carbamate <=> ADP + Carbamoyl phosphate (R01395, EC 6.3.5.5). Catalysed by carbamoyl-phosphate synthase large subunit: carB; carbamoyl-phosphate synthase small subunit: carA.
* D-Allose 6-phosphate <=> D-Allulose 6-phosphate (R09030, EC 5.3.1.6). Catalysed by ribose 5-phosphate isomerase B: rpi.
* Glutaminyl-tRNA <=> L-Glutamyl-tRNA(Gln). Glutaminyl-tRNA + L-Glutamate + Orthophosphate + ADP <=> L-Glutamyl-tRNA(Gln) + L-Glutamine + ATP + H2O (R03905, EC 6.3.5.7). Catalysed by aspartyl-tRNA(Asn)/glutamyl-tRNA(Gln) amidotransferase subunit A: gatA (TWT_412); aspartyl-tRNA(Asn)/glutamyl-tRNA(Gln) amidotransferase subunit B: gatB (TWT_411); aspartyl-tRNA(Asn)/glutamyl-tRNA(Gln) amidotransferase subunit C: gatC (TWT_413).
* Phenylpropanoate <=> cis-3-(Carboxy-ethyl)-3,5-cyclo-hexadiene-1,2-diol. Phenylpropanoate + Oxygen + NADH + H+ <=> cis-3-(Carboxy-ethyl)-3,5-cyclo-hexadiene-1,2-diol + NAD+ (R06782, EC 1.14.12.19). Catalysed by 3-phenylpropionate/trans-cinnamate dioxygenase ferredoxin component: TWT_335.
* Selenohomocysteine <=> L-Selenomethionine. Selenohomocysteine + 5-Methyltetrahydropteroyltri-L-glutamate <=> L-Selenomethionine + Tetrahydropteroyltri-L-glutamate (R09365, EC 2.1.1.14). Catalysed by 5-methyltetrahydropteroyltriglutamate--homocysteine methyltransferase: metE.
* L-Selenomethionine <=> Selenomethionyl-tRNA(Met). ATP + L-Selenomethionine + tRNA(Met) <=> AMP + Diphosphate + Selenomethionyl-tRNA(Met) (R04773, EC 6.1.1.10). Catalysed by methionyl-tRNA synthetase: metS (TWT_763).
* Propan-2-ol <=> Acetone. Propan-2-ol + NAD+ <=> Acetone + NADH + H+ (R10703, EC 1.1.1.-). Catalysed by alcohol dehydrogenase: adh (TWT_326).
* (S)-2-Aminobutanoate <=> 2-Oxobutanoate. (S)-2-Aminobutanoate + 2-Oxoglutarate <=> 2-Oxobutanoate + L-Glutamate (R10991, EC 2.6.1.42). Catalysed by branched-chain amino acid aminotransferase: ilvE.
* Acyl-[acyl-carrier protein] + Malonyl-[acyl-carrier protein] <=> 3-Oxoacyl-[acyl-carrier protein] + CO2 + Acyl-carrier protein (R02768, EC 2.3.1.179). Catalysed by 3-oxoacyl-[acyl-carrier-protein] synthase II: kasA.

## Other genes on the map
* atpB (TWT_430): ATP synthase A chain [K02108]
* atpF (TWT_428): ATP synthase B chain [K02109]
* atpE (TWT_429): ATP synthase C chain [K02110]
* atpA (TWT_426): ATP synthase alpha chain [K02111; EC 7.1.2.2, 7.2.2.1]
* atpD (TWT_424): ATP synthase beta chain [K02112; EC 7.1.2.2, 7.2.2.1]
* atpH (TWT_427): ATP synthase delta chain [K02113]
* atpC (TWT_423): ATP synthase epsilon chain [K02114]
* atpG (TWT_425): ATP synthase gamma chain [K02115]
* ctaD (TWT_244): cytochrome c oxidase subunit I [K02274; EC 7.1.1.9]
* ctaC (TWT_243): cytochrome c oxidase subunit II [K02275; EC 7.1.1.9]
* ctaE (TWT_246): cytochrome c oxidase subunit III [K02276; EC 7.1.1.9]
* pbpB (TWT_222): penicillin-binding protein 2 [K03587; EC 3.4.16.4]
* ndh (TWT_780): NADH dehydrogenase [K03885; EC 1.6.5.9]
* qcrC (TWT_247): ubiquinol-cytochrome c reductase cytochrome c subunit [K03889; EC 7.1.1.8]
* qcrA (TWT_248): ubiquinol-cytochrome c reductase iron-sulfur subunit [K03890; EC 7.1.1.8]
* qcrB (TWT_249): ubiquinol-cytochrome c reductase cytochrome b subunit [K03891; EC 7.1.1.8]
* pbpA (TWT_776): penicillin-binding protein [K05364]
* dacB (TWT_327): serine-type D-Ala-D-Ala carboxypeptidase [K07258; EC 3.4.16.4]

## Modules complete in this genome
* Valine/isoleucine biosynthesis, pyruvate => valine / 2-oxobutanoate => isoleucine (M00019)
* Adenine ribonucleotide biosynthesis, IMP => ADP,ATP (M00049)
* Guanine ribonucleotide biosynthesis, IMP => GDP,GTP (M00050)
* Pyrimidine ribonucleotide biosynthesis, UMP => UDP/UTP,CDP/CTP (M00052)
* Deoxyribonucleotide biosynthesis, ADP/GDP/CDP/UDP => dATP/dGTP/dCTP/dUTP (M00053)
* Glycolysis, core module involving three-carbon compounds (M00002)
* Pentose phosphate pathway (Pentose phosphate cycle) (M00004)
* PRPP biosynthesis, ribose-5P => PRPP (M00005)
* Pentose phosphate pathway, oxidative phase, glucose-6P => ribulose-5P (M00006)
* Pentose phosphate pathway, non-oxidative phase, fructose-6P => ribose-5P (M00007)
* Threonine biosynthesis, aspartate => homoserine => threonine (M00018)
* Cytochrome bc1 complex respiratory unit (M00151)
* Cytochrome c oxidase, prokaryotes (M00155)
* Glycine cleavage system (M00621)
* Isoleucine biosynthesis, threonine => 2-oxobutanoate => isoleucine (M00570)
* F-type ATPase, prokaryotes and chloroplasts (M00157)
* Pyruvate oxidation, pyruvate => acetyl-CoA (M00307)
* dTDP-L-Rha biosynthesis, Glc-1P => dTDP-L-Rha (M00793)
* Lipoic acid biosynthesis, plants and bacteria, octanoyl-ACP => dihydrolipoyl-E2/H (M00881)
* Pyrimidine deoxyribonucleotide biosynthesis, UDP => dTTP (M00938)
* UDP-GlcNAc biosynthesis, prokaryotes, Fru-6P => UDP-GlcNAc (M00909)
* Pyridoxal phosphate biosynthesis, R5P + glyceraldehyde-3P + glutamine => pyridoxal-P (M00916)
* UDP-MurNAc biosynthesis, Fru-6P => UDP-MurNAc (M00995)
* GDP-Man biosynthesis, Fru-6P => GDP-Man (M01000)
